Gut microbiome atlas model msp_0113: C5-Branched dibasic acid metabolism
Organism: Blautia producta 2 (metagenomic species pangenome msp_0113)
3 reactions.
The model file names no subsystems; reactions are grouped by the subsystem or pathway that their identifiers have in BiGG, VMH, KEGG or MetaCyc, so a group may be only a fragment of its pathway.

1. L-threo-3-Methylaspartate carboxy-aminomethylmutase, EC 5.4.99.1
   L-threo-3-Methylaspartate <-> L-Glutamate  (cytosol)

2. cis-Aconitate carboxy-lyase, EC 4.1.1.6
   H+ + cis-Aconitate -> CO2 + Itaconate  (cytosol)

3. L-threo-3-Methylaspartate ammonia-lyase, EC 4.3.1.2
   L-threo-3-Methylaspartate <-> NH3 + Mesaconate  (cytosol)